# Cardiolipin Biosynthesis CL(13:0/13:0/a-17:0/20:0) (SMP0665796)

Organism: Rattus norvegicus
Category: Metabolite Pathway / Metabolic
Propagated by homology from SMP0225295

## Description
Cardiolipin (CL) is an important component of the inner mitochondrial membrane where it constitutes about 20% of the total lipid composition. It is essential for the optimal function of numerous enzymes that are involved in mitochondrial energy metabolism (Wikipedia). Cardiolipin biosynthesis occurs mainly in the mitochondria, but there also exists an alternative synthesis route for CDP-diacylglycerol that takes place in the endoplasmic reticulum. This second route may supplement this pathway. All membrane-localized enzymes are coloured dark green in the image. First, dihydroxyacetone phosphate (or glycerone phosphate) from glycolysis is used by the cytosolic enzyme glycerol-3-phosphate dehydrogenase [NAD(+)] to synthesize sn-glycerol 3-phosphate. Second, the mitochondrial outer membrane enzyme glycerol-3-phosphate acyltransferase esterifies an acyl-group to the sn-1 position of sn-glycerol 3-phosphate to form 1-acyl-sn-glycerol 3-phosphate (lysophosphatidic acid or LPA). Third, the enzyme 1-acyl-sn-glycerol-3-phosphate acyltransferase converts LPA into phosphatidic acid (PA or 1,2-diacyl-sn-glycerol 3-phosphate) by esterifying an acyl-group to the sn-2 position of the glycerol backbone. PA is then transferred to the inner mitochondrial membrane to continue cardiolipin synthesis. Fourth, magnesium-dependent phosphatidate cytidylyltransferase catalyzes the conversion of PA into CDP-diacylglycerol. Fifth, CDP-diacylglycerol--glycerol-3-phosphate 3-phosphatidyltransferase synthesizes phosphatidylglycerophosphate (PGP). Sixth, phosphatidylglycerophosphatase and protein-tyrosine phosphatase dephosphorylates PGP to form phosphatidylglycerol (PG). Last, cardiolipin synthase catalyzes the synthesis of cardiolipin by transferring a phosphatidyl group from a second CDP-diacylglycerol to PG. It requires a divalent metal cation cofactor.

## References
PMID 15057822, PMID 22673903, PMID 15489334, PMID 15632090